Organism: Homo sapiens
Category: Metabolic

## Description
A triglyceride (TG, triacylglycerol, TAG, or triacylglyceride) is an ester derived from glycerol and three fatty acids. Triglycerides are the main constituents of body fat in humans and other animals, as well as vegetable fat. They are also present in the blood to enable the bidirectional transference of adipose fat and blood glucose from the liver, and are a major component of human skin oils. (Wikipedia) De novo biosynthesis of triglycerides is also known as the phosphatidic acid pathway, and it is mainly associated with the liver and adipose tissue. All membrane-localized enzymes are coloured dark green in the image. First, dihydroxyacetone phosphate (or glycerone phosphate) from glycolysis is used by the cytosolic enzyme glycerol-3-phosphate dehydrogenase [NAD(+)] to synthesize sn-glycerol 3-phosphate. Second, the mitochondrial outer membrane enzyme glycerol-3-phosphate acyltransferase esterifies an acyl-group to the sn-1 position of sn-glycerol 3-phosphate to form 1-acyl-sn-glycerol 3-phosphate (lysophosphatidic acid or LPA). The next three steps are localized to the endoplasmic reticulum membrane. The enzyme 1-acyl-sn-glycerol-3-phosphate acyltransferase converts LPA into phosphatidic acid (1,2-diacyl-sn-glycerol 3-phosphate) by esterifying an acyl-group to the sn-2 position of the glycerol backbone. Next, magnesium-dependent phosphatidate phosphatase catalyzes the conversion of phosphatidic acid into diacylglycerol. Last, the enzyme diacylglycerol O-acyltransferase synthesizes triacylglycerol from diacylglycerol and a fatty acyl-CoA.

## Proteins
Glycerol-3-phosphate acyltransferase 1, mitochondrial (GPAM, Q9HCL2); Glycerol-3-phosphate dehydrogenase [NAD(+)], cytoplasmic (GPD1, P21695); 1-acyl-sn-glycerol-3-phosphate acyltransferase alpha (AGPAT1, Q99943); Diacylglycerol O-acyltransferase 1 (DGAT1, O75907); Phosphatidate phosphatase LPIN1 (LPIN1, Q14693)

## Metabolites
Coenzyme A; DG(i-20:0/i-16:0/0:0); Dihydroxyacetone phosphate; Glycerol 3-phosphate; Hydrogen Ion; Isododecanoyl-CoA; Isoeicosanoyl-CoA; Isohexadecanoyl-CoA; LPA(i-20:0/0:0); NAD; NADH; PA(i-20:0/i-16:0); Phosphate; TG(i-20:0/i-16:0/i-12:0); Water

## Steps
1. NADH + Dihydroxyacetone phosphate + Hydrogen Ion => NAD + Glycerol 3-phosphate; catalysed by Glycerol-3-phosphate dehydrogenase [NAD(+)], cytoplasmic (GPD1)
2. Isoeicosanoyl-CoA + Glycerol 3-phosphate => Coenzyme A + LPA(i-20:0/0:0); catalysed by Glycerol-3-phosphate acyltransferase 1, mitochondrial (GPAM)
3. LPA(i-20:0/0:0) + Isohexadecanoyl-CoA => Coenzyme A + PA(i-20:0/i-16:0); catalysed by 1-acyl-sn-glycerol-3-phosphate acyltransferase alpha (AGPAT1)
4. Water + PA(i-20:0/i-16:0) => DG(i-20:0/i-16:0/0:0) + Phosphate; catalysed by Phosphatidate phosphatase LPIN1 (LPIN1)
5. DG(i-20:0/i-16:0/0:0) + Isododecanoyl-CoA => Coenzyme A + TG(i-20:0/i-16:0/i-12:0); catalysed by Diacylglycerol O-acyltransferase 1 (DGAT1)

## Linked pathways
Glycolysis via Dihydroxyacetone phosphate

## References
PMID 18238778, PMID 21873652, PMID 16214399, PMID 8944226, PMID 24549054, PMID 7772607, PMID 14702039, PMID 17974005

Pathway: De Novo Triacylglycerol Biosynthesis TG(i-20:0/i-16:0/i-12:0) (SMP0040493, PW041397)